Lysine degradation in Corynebacterium ulcerans
Subsystem of 65058.66 (emmamglass/PATHGENN), a genome-scale metabolic model of Corynebacterium ulcerans. It holds 3 reactions and 5 genes.
The model file names no subsystems; reactions are grouped by the subsystem or pathway that their identifiers have in BiGG, VMH, KEGG or MetaCyc, so a group may be only a fragment of its pathway.
Identifiers like cun:Cul210932_2146 are KEGG genes, often of other species, which seem to stand in for this genome's matching genes.

- 5-Oxopentanoate + H2O + NAD <-> Glutarate + NADH + 2 H+ in the cytosol. glutarate-semialdehyde:NAD+ oxidoreductase (EC 1.2.1.20), encoded by cun:Cul210932_2146 or cun:Cul210932_2294 or cun:Cul210932_2297 or cun:Cul210932_0719.
- L-Pipecolate + NAD <-> delta1-Piperideine-2-carboxylate + NADH + H+ in the cytosol. L-Pipecolate:NAD+ 2-oxidoreductase (EC 1.5.1.1, 1.5.1.21), encoded by aaq:AOC05_16100.
- NADP + L-Pipecolate <-> NADPH + H+ + delta1-Piperideine-2-carboxylate in the cytosol. L-Pipecolate:NADP+ 2-oxidoreductase (EC 1.5.1.1, 1.5.1.21), encoded by aaq:AOC05_16100.

Genes: cun:Cul210932_2146, cun:Cul210932_2294, cun:Cul210932_2297, cun:Cul210932_0719, aaq:AOC05_16100